# De Novo Triacylglycerol Biosynthesis TG(18:4(6Z,9Z,12Z,15Z)/20:3(8Z,11Z,14Z)/20:4(8Z,11Z,14Z,17Z)) (SMP0091367, PW092387)

Organism: Rattus norvegicus
Category: Metabolic

## Steps
1. NADH + Dihydroxyacetone phosphate + Hydrogen Ion => NAD + Glycerol 3-phosphate; enzyme: Glycerol-3-phosphate dehydrogenase [NAD(+)], cytoplasmic (Gpd1l)
2. Glycerol 3-phosphate + Stearidonoyl-CoA => Coenzyme A + LPA(18:4(6Z,9Z,12Z,15Z)/0:0); enzyme: Glycerol-3-phosphate acyltransferase 2, mitochondrial (Gpat2)
3. Transport: LPA(18:4(6Z,9Z,12Z,15Z)/0:0) [Mitochondrial Outer Membrane] => LPA(18:4(6Z,9Z,12Z,15Z)/0:0) [Endoplasmic Reticulum Membrane]
4. Dihomo-gamma-Linolenoyl-CoA + LPA(18:4(6Z,9Z,12Z,15Z)/0:0) => Coenzyme A + PA(18:4(6Z,9Z,12Z,15Z)/20:3(8Z,11Z,14Z)); enzyme: 1-acylglycerol-3-phosphate O-acyltransferase 1
5. Water + PA(18:4(6Z,9Z,12Z,15Z)/20:3(8Z,11Z,14Z)) => DG(18:4(6Z,9Z,12Z,15Z)/20:3(8Z,11Z,14Z)/0:0) + Phosphate; enzyme: Lipin 2
6. DG(18:4(6Z,9Z,12Z,15Z)/20:3(8Z,11Z,14Z)/0:0) + Eicosatetraenoyl-CoA => TG(18:4(6Z,9Z,12Z,15Z)/20:3(8Z,11Z,14Z)/20:4(8Z,11Z,14Z,17Z)) + Coenzyme A; enzyme: Diacylglycerol O-acyltransferase (Dgat1)

## Linked pathways
Glycolysis via Dihydroxyacetone phosphate

## Proteins
Glycerol-3-phosphate dehydrogenase [NAD(+)] (Gpd1l, D3ZAP9); Glycerol-3-phosphate acyltransferase 2, mitochondrial (Gpat2, D3ZI76); 1-acylglycerol-3-phosphate O-acyltransferase 1; Lipin 2; Diacylglycerol O-acyltransferase 1 (Dgat1, Q9ERM3)

## Metabolites
Coenzyme A; DG(18:4(6Z,9Z,12Z,15Z)/20:3(8Z,11Z,14Z)/0:0); Dihomo-gamma-Linolenoyl-CoA; Dihydroxyacetone phosphate; Eicosatetraenoyl-CoA; Glycerol 3-phosphate; Hydrogen Ion; LPA(18:4(6Z,9Z,12Z,15Z)/0:0); NAD; NADH; PA(18:4(6Z,9Z,12Z,15Z)/20:3(8Z,11Z,14Z)); Phosphate; Stearidonoyl-CoA; TG(18:4(6Z,9Z,12Z,15Z)/20:3(8Z,11Z,14Z)/20:4(8Z,11Z,14Z,17Z)); Water

## Description
A triglyceride (TG, triacylglycerol, TAG, or triacylglyceride) is an ester derived from glycerol and three fatty acids. Triglycerides are the main constituents of body fat in humans and other animals, as well as vegetable fat. They are also present in the blood to enable the bidirectional transference of adipose fat and blood glucose from the liver, and are a major component of human skin oils (Wikipedia). De novo biosynthesis of triglycerides is also known as the phosphatidic acid pathway, and it is mainly associated with the liver and adipose tissue. All membrane-localized enzymes are coloured dark green in the image. First, dihydroxyacetone phosphate (or glycerone phosphate) from glycolysis is used by the cytosolic enzyme glycerol-3-phosphate dehydrogenase [NAD(+)] to synthesize sn-glycerol 3-phosphate. Second, the mitochondrial outer membrane enzyme glycerol-3-phosphate acyltransferase esterifies an acyl-group to the sn-1 position of sn-glycerol 3-phosphate to form 1-acyl-sn-glycerol 3-phosphate (lysophosphatidic acid or LPA). The next three steps are localized to the endoplasmic reticulum membrane. The enzyme 1-acyl-sn-glycerol-3-phosphate acyltransferase converts LPA into phosphatidic acid (1,2-diacyl-sn-glycerol 3-phosphate) by esterifying an acyl-group to the sn-2 position of the glycerol backbone. Next, magnesium-dependent phosphatidate phosphatase catalyzes the conversion of phosphatidic acid into diacylglycerol. Last, the enzyme diacylglycerol O-acyltransferase synthesizes triacylglycerol from diacylglycerol and a fatty acyl-CoA.